Selenocompound metabolism - Arthrobacter sp. YN
KEGG pathway arn00450
Organism: Arthrobacter sp. YN (Prokaryotes > Bacteria > Actinomycetota > Arthrobacter)
Derived from the reference map by orthology, which does not show that the pathway is active here.
Only part of this genome's gene assignments is listed here.
Class: Metabolism > Metabolism of other amino acids

[Reactions]
  L-Selenocysteine => L-Alanine + Hydrogen selenide. L-Selenocysteine + Reduced acceptor <=> Hydrogen selenide + L-Alanine + Acceptor (R03599, EC 4.4.1.16). Catalysed by cysteine desulfurase / selenocysteine lyase: CGK93_07080.
  Selenate => Adenylyl selenate. ATP + Selenate <=> Diphosphate + Adenylyl selenate (R04929, EC 2.7.7.4). Catalysed by sulfate adenylyltransferase subunit 1: CGK93_17580; sulfate adenylyltransferase subunit 2: CGK93_17585.
  L-Selenocysteine => L-Selenocystathionine. O-Phosphorylhomoserine + L-Selenocysteine <=> L-Selenocystathionine + Orthophosphate (R04944, EC 2.5.1.48). Catalysed by cystathionine gamma-synthase: CGK93_04515, CGK93_17270.
  Selenohomocysteine => L-Selenomethionine. Selenohomocysteine + 5-Methyltetrahydropteroyltri-L-glutamate <=> L-Selenomethionine + Tetrahydropteroyltri-L-glutamate (R09365, EC 2.1.1.14). Catalysed by 5-methyltetrahydropteroyltriglutamate--homocysteine methyltransferase: CGK93_11345.
  L-Selenomethionine => Selenomethionyl-tRNA(Met). ATP + L-Selenomethionine + tRNA(Met) <=> AMP + Diphosphate + Selenomethionyl-tRNA(Met) (R04773, EC 6.1.1.10). Catalysed by methionyl-tRNA synthetase: CGK93_14660.
  L-Selenocysteine => L-Selenocystathionine. O-Succinyl-L-homoserine + L-Selenocysteine <=> L-Selenocystathionine + Succinate (R04946, EC 2.5.1.48). Catalysed by cystathionine gamma-synthase: CGK93_04515, CGK93_17270.
  Selenite => Hydrogen selenide. Hydrogen selenide + 3 NADP+ + 3 H2O <=> Selenite + 3 NADPH + 5 H+ (R03596, EC 1.8.1.9). Catalysed by thioredoxin reductase (NADPH): trxB (CGK93_07210), trxB (CGK93_23330).
  Methylselenic acid => Methaneselenol. 2 NADPH + 2 H+ + Methylselenic acid <=> 2 NADP+ + 2 H2O + Methaneselenol (R09372, EC 1.8.1.9). Catalysed by thioredoxin reductase (NADPH): trxB.
